Nitrogen metabolism in Edwardsiella tarda C07-087
Subsystem of Path2Models BMID000000142259, a genome-scale metabolic model of Edwardsiella tarda C07-087. It holds 18 reactions and 17 genes.
The model assigns no subsystems; reactions are grouped by the KEGG pathway of their KEGG reaction, so a group may be only a fragment of its pathway. Arrows are two-way because the pipeline did not curate directions.

1. L-Glutamate:ammonia ligase (ADP-forming) (MNXR32767_i), EC 6.3.1.2
   H(+) + L-glutamine zwitterion + ADP + phosphate ⇌ NH4(+) + ATP + L-glutamate  (intracellular)
   Genes: ETAC_16790 or ETAC_01130 or ETAC_13800

2. L-Glutamate:NADP+ oxidoreductase (transaminating) (MNXR31609_i), EC 1.4.1.13
   H(+) + 2-oxoglutarate + L-glutamine zwitterion + NADPH ⇌ NADP(+) + 2 L-glutamate  (intracellular)
   Genes: ETAC_02555 or ETAC_02560 or ETAC_16005 or ETAC_12605

3. L-glutamate:NAD+ oxidoreductase (transaminating) (MNXR31608_i), EC 1.4.1.14
   H(+) + NADH(2-) + 2-oxoglutarate + L-glutamine zwitterion ⇌ NAD(+) + 2 L-glutamate  (intracellular)
   Genes: ETAC_02555 or ETAC_02560 or ETAC_16005 or ETAC_12605

4. L-Glutamate:NADP+ oxidoreductase (deaminating) (MNXR33333_i), EC 1.4.1.13, 1.4.1.2, 1.4.1.3, 1.4.1.4
   H2O + NADP(+) + L-glutamate ⇌ H(+) + NH4(+) + 2-oxoglutarate + NADPH  (intracellular)
   Genes: ETAC_16005 or ETAC_02555 or ETAC_02560

5. L-glutamate:NAD+ oxidoreductase (deaminating) (MNXR32818_i), EC 1.4.1.2, 1.4.1.3, 1.4.1.4
   H2O + NAD(+) + L-glutamate ⇌ H(+) + NADH(2-) + NH4(+) + 2-oxoglutarate  (intracellular)
   Genes: ETAC_16005 or ETAC_02555 or ETAC_02560

6. nitrite:NAD+ oxidoreductase (MNXR10236_i), EC 1.17.3.2, 1.7.1.1, 1.7.1.2
   H(+) + NADH(2-) + nitrate ⇌ nitrite + H2O + NAD(+)  (intracellular)
   Genes: ETAC_01040 or ETAC_01045 or ETAC_01050 or ETAC_01055 or ETAC_05325 or ETAC_05340

7. NIRBD-RXN.c (MNXR55793_i), EC 1.6.6.-, 1.7.1.4
   5 H(+) + 3 NADH(2-) + nitrite ⇌ NH4(+) + 2 H2O + 3 NAD(+)  (intracellular)
   Genes: ETAC_13465

8. ammonia:ferricytochrome-c oxidoreductase (MNXR16264_i), EC 1.7.2.2
   6 H(+) + nitrite + 6 ferrocytochrome c ⇌ NH4(+) + 2 H2O + 6 ferricytochrome c  (intracellular)
   Genes: ETAC_13465

9. Reduced flavodoxin:dinitrogen oxidoreductase (ATP-hydrolysing) (MNXR59798_i), EC 1.19.6.1
   H2O + ATP + 6 a reduced flavodoxin + dinitrogen ⇌ 2 NH4(+) + 6 an oxidized flavodoxin + ADP + phosphate  (intracellular)
   Genes: ETAC_12545

10. Carbon-dioxide:ammonia ligase (ADP-forming,carbamate-phosphorylating) (MNXR6370_i), EC 6.3.4.16
   3 H(+) + carbamoyl phosphate(2-) + 2 ADP + phosphate ⇌ CO(2) + NH4(+) + H2O + 2 ATP  (intracellular)
   Genes: ETAC_15120

11. carbonate hydro-lyase (carbon-dioxide-forming) (MNXR2856_i), EC 1.6.5.4, 4.2.1.1
   H(+) + bicarbonate ⇌ CO(2) + H2O  (intracellular)
   Genes: ETAC_03245

12. reduced ferredoxin:dinitrogen oxidoreductase (ATP-hydrolysing) (MNXR56267_i), EC 1.18.6.1
   8 H(+) + 8 reduced ferredoxin + 16 H2O + 16 ATP + dinitrogen ⇌ 2 NH4(+) + 8 oxidized ferredoxin + 16 ADP + 16 phosphate + H2  (intracellular)
   Genes: ETAC_12545

13. nitrite:ferredoxin oxidoreductase (MNXR7602_i), EC 1.7.7.2
   nitrite + 2 oxidized ferredoxin + H2O ⇌ 2 reduced ferredoxin + nitrate  (intracellular)
   Genes: ETAC_01040 or ETAC_01045 or ETAC_01050 or ETAC_01055 or ETAC_05325 or ETAC_05340

14. Ammonia:ferredoxin oxidoreductase (MNXR56716_i), EC 1.7.7.1
   7 H(+) + nitrite + 6 reduced ferredoxin ⇌ NH4(+) + 6 oxidized ferredoxin + 2 H2O  (intracellular)
   Genes: ETAC_13465

15. Nitrite reductase (NAD(P)H) (MNXR55794_i), EC 1.7.1.4
   5 H(+) + nitrite + 3 NADPH ⇌ NH4(+) + 2 H2O + 3 NADP(+)  (intracellular)
   Genes: ETAC_13465

16. nitrite:NADP+ oxidoreductase (MNXR6576_i), EC 1.7.1.1, 1.7.1.2, 1.7.1.3
   H(+) + nitrate + NADPH ⇌ nitrite + H2O + NADP(+)  (intracellular)
   Genes: ETAC_01040 or ETAC_01045 or ETAC_01050 or ETAC_01055 or ETAC_05325 or ETAC_05340

17. nitrite:acceptor oxidoreductase (MNXR56726_i), EC 1.7.99.4
   nitrite + H2O + an oxidized electron acceptor ⇌ nitrate + AH2  (intracellular)
   Genes: ETAC_01040 or ETAC_01045 or ETAC_01050 or ETAC_01055 or ETAC_05325 or ETAC_05340

18. ATP:carbamate phosphotransferase (MNXR5992_i), EC 2.7.2.2, 6.3.4.16
   ATP + carbamate ⇌ carbamoyl phosphate(2-) + ADP  (intracellular)
   Genes: ETAC_15120

Genes: ETAC_02555, ETAC_02560, ETAC_16005, ETAC_12605, ETAC_16790, ETAC_01130, ETAC_13800, ETAC_01040, ETAC_01045, ETAC_01050, ETAC_01055, ETAC_05325, ETAC_05340, ETAC_13465, ETAC_03245, ETAC_15120, ETAC_12545